Cardiolipin Biosynthesis CL(i-13:0/a-21:0/i-13:0/i-19:0) (SMP0056373, PW057291)

Organism: Homo sapiens
Category: Disease

Summary:
Cardiolipin (CL) is an important component of the inner mitochondrial membrane where it constitutes about 20% of the total lipid composition. It is essential for the optimal function of numerous enzymes that are involved in mitochondrial energy metabolism. (Wikipedia) Cardiolipin biosynthesis occurs mainly in the mitochondria, but there also exists an alternative synthesis route for CDP-diacylglycerol that takes place in the endoplasmic reticulum. This second route may supplement this pathway. All membrane-localized enzymes are coloured dark green in the image. First, dihydroxyacetone phosphate (or glycerone phosphate) from glycolysis is used by the cytosolic enzyme glycerol-3-phosphate dehydrogenase [NAD(+)] to synthesize sn-glycerol 3-phosphate. Second, the mitochondrial outer membrane enzyme glycerol-3-phosphate acyltransferase esterifies an acyl-group to the sn-1 position of sn-glycerol 3-phosphate to form 1-acyl-sn-glycerol 3-phosphate (lysophosphatidic acid or LPA). Third, the enzyme 1-acyl-sn-glycerol-3-phosphate acyltransferase converts LPA into phosphatidic acid (PA or 1,2-diacyl-sn-glycerol 3-phosphate) by esterifying an acyl-group to the sn-2 position of the glycerol backbone. PA is then transferred to the inner mitochondrial membrane to continue cardiolipin synthesis. Fourth, magnesium-dependent phosphatidate cytidylyltransferase catalyzes the conversion of PA into CDP-diacylglycerol. Fifth, CDP-diacylglycerol--glycerol-3-phosphate 3-phosphatidyltransferase synthesizes phosphatidylglycerophosphate (PGP). Sixth, phosphatidylglycerophosphatase and protein-tyrosine phosphatase dephosphorylates PGP to form phosphatidylglycerol (PG). Last, cardiolipin synthase catalyzes the synthesis of cardiolipin by transferring a phosphatidyl group from a second CDP-diacylglycerol to PG. It requires a divalent metal cation cofactor. Newly synthesized cardiolipins undergo remodeling, a process carried out by the enzyme tafazzin. A mutated tafazzin gene disrupts this post-synthetic remodeling and causes Barth syndrome (BTHS), an X-linked human disease (PMID: 16973164). BTHS patients seem to lack acyl specificity and consequently, many potential cardiolipin species can exist (PMID: 16226238).

Reactions:
1. NADH + Dihydroxyacetone phosphate + Hydrogen Ion => NAD + Glycerol 3-phosphate; catalyst: Glycerol-3-phosphate dehydrogenase [NAD(+)], cytoplasmic (GPD1)
2. Isotridecanoyl-CoA + Glycerol 3-phosphate => Coenzyme A + LPA(i-13:0/0:0); catalyst: Glycerol-3-phosphate acyltransferase 1, mitochondrial (GPAM)
3. LPA(i-13:0/0:0) + Anteisoheneicosanoyl-CoA => Coenzyme A + PA(i-13:0/a-21:0); catalyst: 1-acyl-sn-glycerol-3-phosphate acyltransferase epsilon (AGPAT5)
4. Cytidine triphosphate + PA(i-13:0/a-21:0) => Pyrophosphate + CDP-DG(i-13:0/a-21:0); catalyst: Phosphatidate cytidylyltransferase 2 (CDS2); EC 2.7.7.41
5. CDP-DG(i-13:0/a-21:0) + Glycerol 3-phosphate => Cytidine monophosphate + PGP(i-13:0/a-21:0); catalyst: CDP-diacylglycerol--glycerol-3-phosphate 3-phosphatidyltransferase, mitochondrial (PGS1); EC 2.7.8.5
6. PGP(i-13:0/a-21:0) + Water => PG(i-13:0/a-21:0) + Phosphate; catalyst: Phosphatidylglycerophosphatase and protein-tyrosine phosphatase 1 (PTPMT1)
7. PG(i-13:0/a-21:0) + CDP-DG(i-13:0/i-19:0) => Cytidine monophosphate + CL(i-13:0/a-21:0/i-13:0/i-19:0); catalyst: Cardiolipin synthase (CRLS1)

Linked pathways:
Glycolysis via Dihydroxyacetone phosphate

Proteins:
Phosphatidate cytidylyltransferase 2 (CDS2, O95674); Cardiolipin synthase (CRLS1, Q9UJA2); CDP-diacylglycerol--glycerol-3-phosphate 3-phosphatidyltransferase, mitochondrial (PGS1, Q32NB8); Glycerol-3-phosphate acyltransferase 1, mitochondrial (GPAM, Q9HCL2); Glycerol-3-phosphate dehydrogenase [NAD(+)], cytoplasmic (GPD1, P21695); Phosphatidylglycerophosphatase and protein-tyrosine phosphatase 1 (PTPMT1, Q8WUK0); 1-acyl-sn-glycerol-3-phosphate acyltransferase epsilon (AGPAT5, Q9NUQ2)

Metabolites:
Anteisoheneicosanoyl-CoA; CDP-DG(i-13:0/a-21:0); CDP-DG(i-13:0/i-19:0); CL(i-13:0/a-21:0/i-13:0/i-19:0); Coenzyme A; Cytidine monophosphate; Cytidine triphosphate; Dihydroxyacetone phosphate; Glycerol 3-phosphate; Hydrogen Ion; Isotridecanoyl-CoA; LPA(i-13:0/0:0); NAD; NADH; PA(i-13:0/a-21:0); PG(i-13:0/a-21:0); PGP(i-13:0/a-21:0); Phosphate; Pyrophosphate; Water

References:
PMID 16678169, PMID 21173190, PMID 22409430, PMID 18238778, PMID 16460752, PMID 24549054, PMID 7772607, PMID 14702039, PMID 17974005